Cardiolipin Biosynthesis CL(18:4(6Z,9Z,12Z,15Z)/20:4(5Z,8Z,11Z,14Z)/18:2(9Z,12Z)/16:1(9Z)) (PW341343)

Organism: Mus musculus
Category: Metabolic
Propagated by homology from PW251786

Summary:
Cardiolipin (CL) is an important component of the inner mitochondrial membrane where it constitutes about 20% of the total lipid composition. It is essential for the optimal function of numerous enzymes that are involved in mitochondrial energy metabolism (Wikipedia). Cardiolipin biosynthesis occurs mainly in the mitochondria, but there also exists an alternative synthesis route for CDP-diacylglycerol that takes place in the endoplasmic reticulum. This second route may supplement this pathway. All membrane-localized enzymes are coloured dark green in the image. First, dihydroxyacetone phosphate (or glycerone phosphate) from glycolysis is used by the cytosolic enzyme glycerol-3-phosphate dehydrogenase [NAD(+)] to synthesize sn-glycerol 3-phosphate. Second, the mitochondrial outer membrane enzyme glycerol-3-phosphate acyltransferase esterifies an acyl-group to the sn-1 position of sn-glycerol 3-phosphate to form 1-acyl-sn-glycerol 3-phosphate (lysophosphatidic acid or LPA). Third, the enzyme 1-acyl-sn-glycerol-3-phosphate acyltransferase converts LPA into phosphatidic acid (PA or 1,2-diacyl-sn-glycerol 3-phosphate) by esterifying an acyl-group to the sn-2 position of the glycerol backbone. PA is then transferred to the inner mitochondrial membrane to continue cardiolipin synthesis. Fourth, magnesium-dependent phosphatidate cytidylyltransferase catalyzes the conversion of PA into CDP-diacylglycerol. Fifth, CDP-diacylglycerol--glycerol-3-phosphate 3-phosphatidyltransferase synthesizes phosphatidylglycerophosphate (PGP). Sixth, phosphatidylglycerophosphatase and protein-tyrosine phosphatase dephosphorylates PGP to form phosphatidylglycerol (PG). Last, cardiolipin synthase catalyzes the synthesis of cardiolipin by transferring a phosphatidyl group from a second CDP-diacylglycerol to PG. It requires a divalent metal cation cofactor.

Proteins:
Glycerol-3-phosphate dehydrogenase [NAD(+)], cytoplasmic (Gpd1, P13707); Glycerol-3-phosphate dehydrogenase [NAD(+)], cytoplasmic (Gpd1, Q5DTS5); 1-Acyl-sn-glycerol-3-phosphate acyltransferase epsilon (Agpat5, Q9D1E8); 1-acyl-sn-glycerol-3-phosphate acyltransferase epsilon (Agpat5, Q8CGN6); Phosphatidate cytidylyltransferase 2 (Cds2, Q99L43); Phosphatidate cytidylyltransferase 2 (Cds2, Q6NSU1); CDP-diacylglycerol--glycerol-3-phosphate 3-phosphatidyltransferase, mitochondrial (Pgs1, Q8BHF7); CDP-diacylglycerol--glycerol-3-phosphate 3-phosphatidyltransferase, mitochondrial (Pgs1, Q8R4R7); Phosphatidylglycerophosphatase and protein-tyrosine phosphatase 1 (Ptpmt1, Q66GT5); Phosphatidylglycerophosphatase and protein-tyrosine phosphatase 1 (Ptpmt1, Q9D622); Glycerol-3-phosphate acyltransferase; Cardiolipin synthase

Genes in the diagram:
Gpam, Crls1

Metabolites:
Arachidonyl-CoA; CDP-DG(18:2(9Z,12Z)/16:1(9Z)); Coenzyme A; Cytidine monophosphate; Cytidine triphosphate; Dihydroxyacetone phosphate; Glycerol 3-phosphate; Hydrogen Ion; LysoPA(18:4(6Z,9Z,12Z,15Z)/0:0); NAD; NADH; PA(18:4(6Z,9Z,12Z,15Z)/20:4(5Z,8Z,11Z,14Z)); PG(16:0/16:0); Phosphate; Pyrophosphate; Stearidonoyl-CoA; Water

Reactions among these elements:
1. Dihydroxyacetone phosphate + NADH => Glycerol 3-phosphate + NAD; enzyme: Glycerol-3-phosphate dehydrogenase [NAD(+)], cytoplasmic (Gpd1)
2. Stearidonoyl-CoA + Glycerol 3-phosphate => Coenzyme A + LysoPA(18:4(6Z,9Z,12Z,15Z)/0:0); enzyme: Glycerol-3-phosphate acyltransferase (Gpam)
3. LysoPA(18:4(6Z,9Z,12Z,15Z)/0:0) + Arachidonyl-CoA => Coenzyme A + PA(18:4(6Z,9Z,12Z,15Z)/20:4(5Z,8Z,11Z,14Z)); enzyme: 1-Acyl-sn-glycerol-3-phosphate acyltransferase epsilon